A KEGG organism pathway
Organism: Thermoclostridium stercorarium subsp. stercorarium DSM 8532 (Prokaryotes > Bacteria > Clostridia > Thermoclostridium)
Projected from a reference pathway through KEGG orthologs, so not all of it need apply to this organism.

[Reaction sequence 1]
1. Pyruvate => (S)-2-Acetolactate. (S)-2-Acetolactate + CO2 <=> 2 Pyruvate (R00226, EC 2.2.1.6). Catalysed by acetolactate synthase I/II/III large subunit: Clst_1335; acetolactate synthase I/III small subunit: Clst_1333.
2. (S)-2-Acetolactate <=> 3-Hydroxy-3-methyl-2-oxobutanoic acid (R05071, EC 1.1.1.86). Catalysed by ketol-acid reductoisomerase: Clst_1332.
3. 3-Hydroxy-3-methyl-2-oxobutanoic acid => (R)-2,3-Dihydroxy-3-methylbutanoate. (R)-2,3-Dihydroxy-3-methylbutanoate + NADP+ <=> 3-Hydroxy-3-methyl-2-oxobutanoic acid + NADPH + H+ (R04440, EC 1.1.1.86). Catalysed by ketol-acid reductoisomerase: Clst_1332.
Alternative to steps 2-3: (S)-2-Acetolactate => (R)-2,3-Dihydroxy-3-methylbutanoate. (R)-2,3-Dihydroxy-3-methylbutanoate + NADP+ <=> (S)-2-Acetolactate + NADPH + H+ (R04439, EC 1.1.1.86). Catalysed by ketol-acid reductoisomerase: Clst_1332.
4. (R)-2,3-Dihydroxy-3-methylbutanoate => 3-Methyl-2-oxobutanoic acid. (R)-2,3-Dihydroxy-3-methylbutanoate <=> 3-Methyl-2-oxobutanoic acid + H2O (R04441, EC 4.2.1.9). Catalysed by dihydroxy-acid dehydratase: Clst_1334.
5. 3-Methyl-2-oxobutanoic acid <=> L-Valine. L-Valine + 2-Oxoglutarate <=> 3-Methyl-2-oxobutanoic acid + L-Glutamate (R01214, EC 2.6.1.42). Catalysed by branched-chain amino acid aminotransferase: Clst_1230.
6. New starting compound: 2-Oxobutanoate => (S)-2-Aceto-2-hydroxybutanoate. Pyruvate + 2-Oxobutanoate <=> (S)-2-Aceto-2-hydroxybutanoate + CO2 (R08648, EC 2.2.1.6). Catalysed by acetolactate synthase I/II/III large subunit: Clst_1335; acetolactate synthase I/III small subunit: Clst_1333.
7. (S)-2-Aceto-2-hydroxybutanoate <=> (R)-3-Hydroxy-3-methyl-2-oxopentanoate (R05069, EC 1.1.1.86). Catalysed by ketol-acid reductoisomerase: Clst_1332.
8. (R)-3-Hydroxy-3-methyl-2-oxopentanoate => (R)-2,3-Dihydroxy-3-methylpentanoate. (R)-2,3-Dihydroxy-3-methylpentanoate + NADP+ <=> (R)-3-Hydroxy-3-methyl-2-oxopentanoate + NADPH + H+ (R05068, EC 1.1.1.86). Catalysed by ketol-acid reductoisomerase: Clst_1332.
9. (R)-2,3-Dihydroxy-3-methylpentanoate => (S)-3-Methyl-2-oxopentanoic acid. (R)-2,3-Dihydroxy-3-methylpentanoate <=> (S)-3-Methyl-2-oxopentanoic acid + H2O (R05070, EC 4.2.1.9). Catalysed by dihydroxy-acid dehydratase: Clst_1334.
10. (S)-3-Methyl-2-oxopentanoic acid <=> L-Isoleucine. L-Isoleucine + 2-Oxoglutarate <=> (S)-3-Methyl-2-oxopentanoic acid + L-Glutamate (R02199, EC 2.6.1.42). Catalysed by branched-chain amino acid aminotransferase: Clst_1230.

[Reaction sequence 2]
1. L-Aspartate => 4-Phospho-L-aspartate. ATP + L-Aspartate <=> ADP + 4-Phospho-L-aspartate (R00480, EC 2.7.2.4). Catalysed by aspartate kinase: Clst_1244.
2. 4-Phospho-L-aspartate => L-Aspartate 4-semialdehyde. L-Aspartate 4-semialdehyde + Orthophosphate + NADP+ <=> 4-Phospho-L-aspartate + NADPH + H+ (R02291, EC 1.2.1.11). Catalysed by aspartate-semialdehyde dehydrogenase: Clst_1146.
3. L-Aspartate 4-semialdehyde => (2S,4S)-4-Hydroxy-2,3,4,5-tetrahydrodipicolinate. L-Aspartate 4-semialdehyde + Pyruvate <=> (2S,4S)-4-Hydroxy-2,3,4,5-tetrahydrodipicolinate + H2O (R10147, EC 4.3.3.7). Catalysed by 4-hydroxy-tetrahydrodipicolinate synthase: Clst_1145.
4. (2S,4S)-4-Hydroxy-2,3,4,5-tetrahydrodipicolinate => 2,3,4,5-Tetrahydrodipicolinate. 2,3,4,5-Tetrahydrodipicolinate + NAD+ + H2O <=> (2S,4S)-4-Hydroxy-2,3,4,5-tetrahydrodipicolinate + NADH + H+ (R04198, EC 1.17.1.8). Catalysed by 4-hydroxy-tetrahydrodipicolinate reductase: Clst_1144. Alternatively: 2,3,4,5-Tetrahydrodipicolinate + NADP+ + H2O <=> (2S,4S)-4-Hydroxy-2,3,4,5-tetrahydrodipicolinate + NADPH + H+ (R04199, EC 1.17.1.8). Catalysed by 4-hydroxy-tetrahydrodipicolinate reductase: Clst_1144.
5. 2,3,4,5-Tetrahydrodipicolinate => LL-2,6-Diaminoheptanedioate. LL-2,6-Diaminoheptanedioate + 2-Oxoglutarate <=> 2,3,4,5-Tetrahydrodipicolinate + L-Glutamate + H2O (R07613, EC 2.6.1.83). Catalysed by LL-diaminopimelate aminotransferase: Clst_0919, Clst_1629.
6. LL-2,6-Diaminoheptanedioate <=> meso-2,6-Diaminoheptanedioate (R02735, EC 5.1.1.7). Catalysed by diaminopimelate epimerase: Clst_0918.
7. meso-2,6-Diaminoheptanedioate => L-Lysine. meso-2,6-Diaminoheptanedioate <=> L-Lysine + CO2 (R00451, EC 4.1.1.20). Catalysed by diaminopimelate decarboxylase: Clst_1918.

[Reaction sequence 3 (genes listed for only part of it)]
1. L-Aspartate => 4-Phospho-L-aspartate. Reaction R00480 (Clst_1244), as in step 1 of reaction sequence 2.
2. 4-Phospho-L-aspartate => L-Aspartate 4-semialdehyde. Reaction R02291 (Clst_1146), as in step 2 of reaction sequence 2.
3. L-Aspartate 4-semialdehyde => L-Homoserine. L-Homoserine + NAD+ <=> L-Aspartate 4-semialdehyde + NADH + H+ (R01773, EC 1.1.1.3). Catalysed by homoserine dehydrogenase: Clst_0288. Alternatively: L-Homoserine + NADP+ <=> L-Aspartate 4-semialdehyde + NADPH + H+ (R01775, EC 1.1.1.3). Catalysed by homoserine dehydrogenase: Clst_0288.
4. L-Homoserine => O-Succinyl-L-homoserine. Succinyl-CoA + L-Homoserine <=> CoA + O-Succinyl-L-homoserine (R01777, EC 2.3.1.46). Catalysed by homoserine O-succinyltransferase/O-acetyltransferase: Clst_1407.
5. O-Succinyl-L-homoserine => L-Cystathionine. O-Succinyl-L-homoserine + L-Cysteine <=> L-Cystathionine + Succinate (R03260, EC 2.5.1.48). Catalysed by cystathionine gamma-synthase: Clst_1891.
6. From the product of step 3: L-Homoserine => O-Phospho-L-homoserine. Reaction R01771. No gene is listed for this step.
7. O-Phospho-L-homoserine => L-Cystathionine. Reaction R13363. No gene is listed for this step.
8. L-Cystathionine => L-Homocysteine. L-Cystathionine + H2O <=> L-Homocysteine + Ammonia + Pyruvate (R01286, EC 4.4.1.13). Catalysed by cysteine-S-conjugate beta-lyase: Clst_0049, Clst_1892.
9. L-Homocysteine => L-Methionine. 5-Methyltetrahydrofolate + L-Homocysteine <=> Tetrahydrofolate + L-Methionine (R00946, EC 2.1.1.13). Catalysed by 5-methyltetrahydrofolate--homocysteine methyltransferase: Clst_2585.

[Reaction sequence 4]
1. Chorismate => Anthranilate. Chorismate + Ammonia <=> Anthranilate + Pyruvate + H2O (R00985, EC 4.1.3.27). Catalysed by anthranilate synthase component I: Clst_1932; anthranilate synthase component II: Clst_1931. Alternatively: Chorismate + L-Glutamine <=> Anthranilate + Pyruvate + L-Glutamate (R00986, EC 4.1.3.27). Catalysed by anthranilate synthase component I: Clst_1932; anthranilate synthase component II: Clst_1931.
2. Anthranilate => N-(5-Phospho-D-ribosyl)anthranilate. N-(5-Phospho-D-ribosyl)anthranilate + Diphosphate <=> Anthranilate + 5-Phospho-alpha-D-ribose 1-diphosphate (R01073, EC 2.4.2.18). Catalysed by anthranilate phosphoribosyltransferase: Clst_1930.
3. N-(5-Phospho-D-ribosyl)anthranilate <=> 1-(2-Carboxyphenylamino)-1-deoxy-D-ribulose 5-phosphate (R03509, EC 5.3.1.24). Catalysed by phosphoribosylanthranilate isomerase: Clst_1928.
4. 1-(2-Carboxyphenylamino)-1-deoxy-D-ribulose 5-phosphate => Indoleglycerol phosphate. 1-(2-Carboxyphenylamino)-1-deoxy-D-ribulose 5-phosphate <=> Indoleglycerol phosphate + CO2 + H2O (R03508, EC 4.1.1.48). Catalysed by indole-3-glycerol phosphate synthase: Clst_1929.
5. Indoleglycerol phosphate => L-Tryptophan. L-Serine + Indoleglycerol phosphate <=> L-Tryptophan + D-Glyceraldehyde 3-phosphate + H2O (R02722, EC 4.2.1.20). Catalysed by tryptophan synthase alpha chain: Clst_1926; tryptophan synthase beta chain: Clst_1927; tryptophan synthase beta chain: Clst_1965.

[Reaction sequence 5]
1. Glycerone phosphate <=> D-Glyceraldehyde 3-phosphate. D-Glyceraldehyde 3-phosphate <=> Glycerone phosphate (R01015, EC 5.3.1.1). Catalysed by triosephosphate isomerase (TIM): tpi (Clst_1986).
2. D-Glyceraldehyde 3-phosphate <=> 3-Phospho-D-glyceroyl phosphate. D-Glyceraldehyde 3-phosphate + Orthophosphate + NAD+ <=> 3-Phospho-D-glyceroyl phosphate + NADH + H+ (R01061, EC 1.2.1.12). Catalysed by glyceraldehyde 3-phosphate dehydrogenase (phosphorylating): gap (Clst_1988).
3. 3-Phospho-D-glyceroyl phosphate <=> 3-Phospho-D-glycerate. ATP + 3-Phospho-D-glycerate <=> ADP + 3-Phospho-D-glyceroyl phosphate (R01512, EC 2.7.2.3). Catalysed by phosphoglycerate kinase: pgk (Clst_1987).
4. 3-Phospho-D-glycerate <=> 2-Phospho-D-glycerate. 2-Phospho-D-glycerate <=> 3-Phospho-D-glycerate (R01518, EC 5.4.2.11, 5.4.2.12). Catalysed by 2,3-bisphosphoglycerate-dependent phosphoglycerate mutase: pgm1 (Clst_0422); 2,3-bisphosphoglycerate-independent phosphoglycerate mutase: pgm4 (Clst_1985); 2,3-bisphosphoglycerate-independent phosphoglycerate mutase: pgm2 (Clst_0600).
5. 2-Phospho-D-glycerate <=> Phosphoenolpyruvate. 2-Phospho-D-glycerate <=> Phosphoenolpyruvate + H2O (R00658, EC 4.2.1.11). Catalysed by enolase 1/2/3: eno (Clst_2054).
6. Phosphoenolpyruvate => Pyruvate. ATP + Pyruvate <=> ADP + Phosphoenolpyruvate (R00200, EC 2.7.1.40). Catalysed by pyruvate kinase: pyk (Clst_2229).

[Reaction sequence 6]
1. L-Glutamate => N-Acetyl-L-glutamate. Acetyl-CoA + L-Glutamate <=> CoA + N-Acetyl-L-glutamate (R00259, EC 2.3.1.1). Catalysed by glutamate N-acetyltransferase / amino-acid N-acetyltransferase: Clst_2107.
2. N-Acetyl-L-glutamate => N-Acetyl-L-glutamate 5-phosphate. ATP + N-Acetyl-L-glutamate <=> ADP + N-Acetyl-L-glutamate 5-phosphate (R02649, EC 2.7.2.8). Catalysed by acetylglutamate kinase: Clst_2581.
3. N-Acetyl-L-glutamate 5-phosphate => N-Acetyl-L-glutamate 5-semialdehyde. N-Acetyl-L-glutamate 5-semialdehyde + Orthophosphate + NADP+ <=> N-Acetyl-L-glutamate 5-phosphate + NADPH + H+ (R03443, EC 1.2.1.38). Catalysed by N-acetyl-gamma-glutamyl-phosphate reductase: Clst_2580.
4. N-Acetyl-L-glutamate 5-semialdehyde => N-Acetylornithine. N-Acetylornithine + 2-Oxoglutarate <=> N-Acetyl-L-glutamate 5-semialdehyde + L-Glutamate (R02283, EC 2.6.1.11). Catalysed by acetylornithine/N-succinyldiaminopimelate aminotransferase: Clst_2355.
5. N-Acetylornithine => L-Ornithine. N-Acetylornithine + L-Glutamate <=> L-Ornithine + N-Acetyl-L-glutamate (R02282, EC 2.3.1.35). Catalysed by glutamate N-acetyltransferase / amino-acid N-acetyltransferase: Clst_2107.

[Reaction sequence 7]
1. Pyruvate => (R)-2-Methylmalate. Acetyl-CoA + Pyruvate + H2O <=> (R)-2-Methylmalate + CoA (R07399, EC 2.3.3.21). Catalysed by (R)-citramalate synthase: Clst_1496.
2. (R)-2-Methylmalate => 2-Methylmaleate. (R)-2-Methylmalate <=> 2-Methylmaleate + H2O (R03896, EC 4.2.1.35). Catalysed by 3-isopropylmalate/(R)-2-methylmalate dehydratase large subunit: Clst_1338; 3-isopropylmalate/(R)-2-methylmalate dehydratase small subunit: Clst_1337.
3. 2-Methylmaleate => D-erythro-3-Methylmalate. 2-Methylmaleate + H2O <=> D-erythro-3-Methylmalate (R03898, EC 4.2.1.35). Catalysed by 3-isopropylmalate/(R)-2-methylmalate dehydratase large subunit: Clst_1338; 3-isopropylmalate/(R)-2-methylmalate dehydratase small subunit: Clst_1337.
4. D-erythro-3-Methylmalate => 2-Oxobutanoate. 2-Oxobutanoate + CO2 + NADH + H+ <=> D-erythro-3-Methylmalate + NAD+ (R00994, EC 1.1.1.85). Catalysed by 3-isopropylmalate dehydrogenase: Clst_1336.

[Reaction sequence 8]
1. Oxaloacetate + Acetyl-CoA => Citrate. Citrate + CoA <=> Acetyl-CoA + H2O + Oxaloacetate (R00351, EC 2.3.3.1, 2.3.3.5). Catalysed by citrate synthase: gltA1 (Clst_1094), gltA2 (Clst_2252).
2. Citrate => Isocitrate. Citrate <=> cis-Aconitate + H2O (R01325, EC 4.2.1.3). Catalysed by aconitate hydratase: acnA (Clst_0730). Then: Isocitrate <=> cis-Aconitate + H2O (R01900, EC 4.2.1.3). Catalysed by aconitate hydratase: acnA. Alternatively: Citrate <=> Isocitrate (R01324, EC 4.2.1.3). Catalysed by aconitate hydratase: acnA.
3. Isocitrate => 2-Oxoglutarate. Isocitrate + NADP+ <=> Oxalosuccinate + NADPH + H+ (R01899, EC 1.1.1.42). Catalysed by isocitrate dehydrogenase: icd (Clst_0731). Then: Oxalosuccinate <=> 2-Oxoglutarate + CO2 (R00268, EC 1.1.1.42). Catalysed by isocitrate dehydrogenase: icd. Alternatively: Isocitrate + NADP+ <=> 2-Oxoglutarate + CO2 + NADPH + H+ (R00267, EC 1.1.1.42). Catalysed by isocitrate dehydrogenase: icd.

[Reaction sequence 9]
1. L-Glutamate => L-Glutamyl 5-phosphate. ATP + L-Glutamate <=> ADP + L-Glutamyl 5-phosphate (R00239, EC 2.7.2.11). Catalysed by glutamate 5-kinase: Clst_2461.
2. L-Glutamyl 5-phosphate => L-Glutamate 5-semialdehyde. L-Glutamate 5-semialdehyde + Orthophosphate + NADP+ <=> L-Glutamyl 5-phosphate + NADPH + H+ (R03313, EC 1.2.1.41). Catalysed by glutamate-5-semialdehyde dehydrogenase: Clst_1506.
3. L-Glutamate 5-semialdehyde => (S)-1-Pyrroline-5-carboxylate. L-Glutamate 5-semialdehyde <=> (S)-1-Pyrroline-5-carboxylate + H2O (R03314). Non-enzymatic.
4. (S)-1-Pyrroline-5-carboxylate => L-Proline. L-Proline + NADP+ <=> (S)-1-Pyrroline-5-carboxylate + NADPH + H+ (R01251, EC 1.5.1.2). Catalysed by pyrroline-5-carboxylate reductase: Clst_1423.

[Reaction sequence 10]
1. Carbamoyl phosphate + L-Ornithine => L-Citrulline. Carbamoyl phosphate + L-Ornithine <=> Orthophosphate + L-Citrulline (R01398, EC 2.1.3.3). Catalysed by ornithine carbamoyltransferase: Clst_2174.
2. L-Citrulline + L-Aspartate => N-(L-Arginino)succinate. ATP + L-Citrulline + L-Aspartate <=> AMP + Diphosphate + N-(L-Arginino)succinate (R01954, EC 6.3.4.5). Catalysed by argininosuccinate synthase: Clst_1427.
3. N-(L-Arginino)succinate => L-Arginine + Fumarate. N-(L-Arginino)succinate <=> Fumarate + L-Arginine (R01086, EC 4.3.2.1). Catalysed by argininosuccinate lyase: Clst_1428.

[Reaction sequence 11]
1. L-Serine => O-Acetyl-L-serine. L-Serine + Acetyl-CoA <=> O-Acetyl-L-serine + CoA (R00586, EC 2.3.1.30). Catalysed by serine O-acetyltransferase: Clst_0249.
2. O-Acetyl-L-serine + Hydrogen sulfide => L-Cysteine. O-Acetyl-L-serine + Hydrogen sulfide <=> L-Cysteine + Acetate (R00897, EC 2.5.1.47). Catalysed by cysteine synthase: Clst_1889.

[Reaction sequence 12 (genes listed for only part of it)]
1. 5-Phospho-alpha-D-ribose 1-diphosphate => 1-(5-Phospho-D-ribosyl)-ATP. 1-(5-Phospho-D-ribosyl)-ATP + Diphosphate <=> ATP + 5-Phospho-alpha-D-ribose 1-diphosphate (R01071, EC 2.4.2.17). Catalysed by ATP phosphoribosyltransferase: Clst_2378; ATP phosphoribosyltransferase regulatory subunit: Clst_2379.
2. 1-(5-Phospho-D-ribosyl)-ATP => Phosphoribosyl-AMP. 1-(5-Phospho-D-ribosyl)-ATP + H2O <=> Phosphoribosyl-AMP + Diphosphate (R04035, EC 3.6.1.31). Catalysed by phosphoribosyl-ATP pyrophosphohydrolase: Clst_2357.
3. Phosphoribosyl-AMP => 5-(5-Phospho-D-ribosylaminoformimino)-1-(5-phosphoribosyl)-imidazole-4-carboxamide. Reaction R04037. No gene is listed for this step.
4. 5-(5-Phospho-D-ribosylaminoformimino)-1-(5-phosphoribosyl)-imidazole-4-carboxamide <=> N-(5'-Phospho-D-1'-ribulosylformimino)-5-amino-1-(5''-phospho-D-ribosyl)-4-imidazolecarboxamide (R04640, EC 5.3.1.16). Catalysed by phosphoribosylformimino-5-aminoimidazole carboxamide ribotide isomerase: Clst_2373.
5. N-(5'-Phospho-D-1'-ribulosylformimino)-5-amino-1-(5''-phospho-D-ribosyl)-4-imidazolecarboxamide => D-erythro-1-(Imidazol-4-yl)glycerol 3-phosphate. N-(5'-Phospho-D-1'-ribulosylformimino)-5-amino-1-(5''-phospho-D-ribosyl)-4-imidazolecarboxamide + L-Glutamine <=> D-erythro-1-(Imidazol-4-yl)glycerol 3-phosphate + 1-(5'-Phosphoribosyl)-5-amino-4-imidazolecarboxamide + L-Glutamate (R04558, EC 4.3.2.10). Catalysed by imidazole glycerol-phosphate synthase subunit HisF: hisF (Clst_1763), Clst_2208; imidazole glycerol-phosphate synthase subunit HisH: hisH (Clst_1762).
6. D-erythro-1-(Imidazol-4-yl)glycerol 3-phosphate => 3-(Imidazol-4-yl)-2-oxopropyl phosphate. D-erythro-1-(Imidazol-4-yl)glycerol 3-phosphate <=> 3-(Imidazol-4-yl)-2-oxopropyl phosphate + H2O (R03457, EC 4.2.1.19). Catalysed by imidazoleglycerol-phosphate dehydratase: Clst_2375.
7. 3-(Imidazol-4-yl)-2-oxopropyl phosphate => L-Histidinol phosphate. L-Histidinol phosphate + 2-Oxoglutarate <=> 3-(Imidazol-4-yl)-2-oxopropyl phosphate + L-Glutamate (R03243, EC 2.6.1.9). Catalysed by histidinol-phosphate aminotransferase: Clst_0260, Clst_2376.
8. L-Histidinol phosphate => L-Histidinol. L-Histidinol phosphate + H2O <=> L-Histidinol + Orthophosphate (R03013, EC 3.1.3.15). Catalysed by histidinol-phosphatase (PHP family): Clst_0596.
9. L-Histidinol => L-Histidinal. L-Histidinol + NAD+ <=> L-Histidinal + NADH + H+ (R03012, EC 1.1.1.23). Catalysed by histidinol dehydrogenase: Clst_2377.
10. L-Histidinal => L-Histidine. L-Histidinal + H2O + NAD+ <=> L-Histidine + NADH + H+ (R01163, EC 1.1.1.23). Catalysed by histidinol dehydrogenase: Clst_2377.

[Reaction sequence 13 (genes listed for only part of it)]
1. Phosphoenolpyruvate + D-Erythrose 4-phosphate => 2-Dehydro-3-deoxy-D-arabino-heptonate 7-phosphate. Phosphoenolpyruvate + D-Erythrose 4-phosphate + H2O <=> 2-Dehydro-3-deoxy-D-arabino-heptonate 7-phosphate + Orthophosphate (R01826, EC 2.5.1.54). Catalysed by 3-deoxy-7-phosphoheptulonate synthase: Clst_1250.
2. 2-Dehydro-3-deoxy-D-arabino-heptonate 7-phosphate => 3-Dehydroquinate. 2-Dehydro-3-deoxy-D-arabino-heptonate 7-phosphate <=> 3-Dehydroquinate + Orthophosphate (R03083, EC 4.2.3.4). Catalysed by 3-dehydroquinate synthase: Clst_1251.
3. 3-Dehydroquinate => 3-Dehydroshikimate. 3-Dehydroquinate <=> 3-Dehydroshikimate + H2O (R03084, EC 4.2.1.10). Catalysed by 3-dehydroquinate dehydratase II: Clst_0502.
4. 3-Dehydroshikimate => Shikimate. Reaction R02413. No gene is listed for this step.
5. Shikimate => Shikimate 3-phosphate. ATP + Shikimate <=> ADP + Shikimate 3-phosphate (R02412, EC 2.7.1.71). Catalysed by shikimate kinase: Clst_1256.
6. Shikimate 3-phosphate => 5-O-(1-Carboxyvinyl)-3-phosphoshikimate. Phosphoenolpyruvate + Shikimate 3-phosphate <=> Orthophosphate + 5-O-(1-Carboxyvinyl)-3-phosphoshikimate (R03460, EC 2.5.1.19). Catalysed by 3-phosphoshikimate 1-carboxyvinyltransferase: Clst_1252.
7. 5-O-(1-Carboxyvinyl)-3-phosphoshikimate => Chorismate. 5-O-(1-Carboxyvinyl)-3-phosphoshikimate <=> Chorismate + Orthophosphate (R01714, EC 4.2.3.5). Catalysed by chorismate synthase: Clst_1253.

[Reaction sequence 14 (genes listed for only part of it)]
1. D-Fructose 6-phosphate + D-Glyceraldehyde 3-phosphate <=> D-Erythrose 4-phosphate + D-Xylulose 5-phosphate (R01067, EC 2.2.1.1). Catalysed by transketolase: trkA1 (Clst_1011), trkB1 (Clst_1012), trkB2 (Clst_2184), trkA2 (Clst_2185).
2. D-Erythrose 4-phosphate + D-Fructose 6-phosphate <=> Sedoheptulose 7-phosphate + D-Glyceraldehyde 3-phosphate. Reaction R08575. No gene is listed for this step.
3. Sedoheptulose 7-phosphate + D-Glyceraldehyde 3-phosphate <=> D-Ribose 5-phosphate + D-Xylulose 5-phosphate (R01641, EC 2.2.1.1). Catalysed by transketolase: trkA1, trkB1, trkB2, trkA2.
4. D-Xylulose 5-phosphate <=> D-Ribulose 5-phosphate. D-Ribulose 5-phosphate <=> D-Xylulose 5-phosphate (R01529, EC 5.1.3.1). Catalysed by ribulose-phosphate 3-epimerase: rpe (Clst_1970).
5. D-Ribulose 5-phosphate <=> D-Ribose 5-phosphate. D-Ribose 5-phosphate <=> D-Ribulose 5-phosphate (R01056, EC 5.3.1.6). Catalysed by ribose 5-phosphate isomerase B: rpiB (Clst_2453).

[Reaction sequence 15]
1. Chorismate <=> Prephenate (R01715, EC 5.4.99.5). Catalysed by chorismate mutase / prephenate dehydratase: Clst_1254.
2. Prephenate => 3-(4-Hydroxyphenyl)pyruvate. Prephenate + NAD+ <=> 3-(4-Hydroxyphenyl)pyruvate + CO2 + NADH + H+ (R01728, EC 1.3.1.12). Catalysed by prephenate dehydrogenase: Clst_2222.
3. 3-(4-Hydroxyphenyl)pyruvate => L-Tyrosine. L-Tyrosine + 2-Oxoglutarate <=> 3-(4-Hydroxyphenyl)pyruvate + L-Glutamate (R00734, EC 2.6.1.9). Catalysed by histidinol-phosphate aminotransferase: Clst_0260, Clst_2376.

[Reaction sequence 16 (genes listed for only part of it)]
1. 3-Phospho-D-glycerate <=> 3-Phosphonooxypyruvate. 3-Phospho-D-glycerate + NAD+ <=> 3-Phosphonooxypyruvate + NADH + H+ (R01513, EC 1.1.1.95). Catalysed by D-3-phosphoglycerate dehydrogenase / 2-oxoglutarate reductase: Clst_1102.
2. 3-Phosphonooxypyruvate <=> O-Phospho-L-serine. O-Phospho-L-serine + 2-Oxoglutarate <=> 3-Phosphonooxypyruvate + L-Glutamate (R04173, EC 2.6.1.52). Catalysed by phosphoserine aminotransferase: Clst_0483.
3. O-Phospho-L-serine => L-Serine. Reaction R00582. No gene is listed for this step.

[Reaction sequence 17 (genes listed for only part of it)]
1. D-Ribulose 5-phosphate + Formaldehyde <=> D-arabino-Hex-3-ulose 6-phosphate. Reaction R05338. No gene is listed for this step.
2. D-arabino-Hex-3-ulose 6-phosphate <=> D-Fructose 6-phosphate. Reaction R05339. No gene is listed for this step.
3. D-Fructose 6-phosphate <=> D-Fructose 1,6-bisphosphate. ATP + D-Fructose 6-phosphate <=> ADP + D-Fructose 1,6-bisphosphate (R00756, EC 2.7.1.11). Catalysed by 6-phosphofructokinase 1: pfk1 (Clst_1437); ATP-dependent phosphofructokinase / diphosphate-dependent phosphofructokinase: pfk (Clst_0642), pfk2 (Clst_2032).
4. D-Fructose 1,6-bisphosphate <=> D-Glyceraldehyde 3-phosphate. D-Fructose 1,6-bisphosphate <=> Glycerone phosphate + D-Glyceraldehyde 3-phosphate (R01068, EC 4.1.2.13). Catalysed by fructose-bisphosphate aldolase, class II: fba (Clst_0927).

[Further reactions]
N-Succinyl-2-L-amino-6-oxoheptanedioate => N-Succinyl-LL-2,6-diaminoheptanedioate. N-Succinyl-LL-2,6-diaminoheptanedioate + 2-Oxoglutarate <=> N-Succinyl-2-L-amino-6-oxoheptanedioate + L-Glutamate (R04475, EC 2.6.1.17). Catalysed by acetylornithine/N-succinyldiaminopimelate aminotransferase: Clst_2355.
L-2-Amino-6-oxoheptanedioate => meso-2,6-Diaminoheptanedioate. meso-2,6-Diaminoheptanedioate + NADP+ + H2O <=> L-2-Amino-6-oxoheptanedioate + Ammonia + NADPH + H+ (R02755, EC 1.4.1.16). Catalysed by diaminopimelate dehydrogenase: Clst_1878.
L-Methionine => S-Adenosyl-L-methionine. Orthophosphate + Diphosphate + S-Adenosyl-L-methionine <=> ATP + L-Methionine + H2O (R00177, EC 2.5.1.6). Catalysed by S-adenosylmethionine synthetase: Clst_2237, Clst_2481.
O-Phospho-L-homoserine => L-Threonine. O-Phospho-L-homoserine + H2O <=> L-Threonine + Orthophosphate (R01466, EC 4.2.3.1). Catalysed by threonine synthase: Clst_1367.
Prephenate => Phenylpyruvate. Prephenate <=> Phenylpyruvate + H2O + CO2 (R01373, EC 4.2.1.51). Catalysed by chorismate mutase / prephenate dehydratase: Clst_1254.
Phenylpyruvate => L-Phenylalanine. L-Phenylalanine + 2-Oxoglutarate <=> Phenylpyruvate + L-Glutamate (R00694, EC 2.6.1.9). Catalysed by histidinol-phosphate aminotransferase: Clst_0260, Clst_2376.
L-Arogenate => L-Phenylalanine. L-Arogenate <=> L-Phenylalanine + H2O + CO2 (R00691, EC 4.2.1.51). Catalysed by chorismate mutase / prephenate dehydratase: Clst_1254.
D-Ribose 5-phosphate => 5-Phospho-alpha-D-ribose 1-diphosphate. ATP + D-Ribose 5-phosphate <=> AMP + 5-Phospho-alpha-D-ribose 1-diphosphate (R01049, EC 2.7.6.1). Catalysed by ribose-phosphate pyrophosphokinase: Clst_1352, Clst_2394.
3-Methyl-2-oxobutanoic acid => alpha-Isopropylmalate. alpha-Isopropylmalate + CoA <=> Acetyl-CoA + 3-Methyl-2-oxobutanoic acid + H2O (R01213, EC 2.3.3.13). Catalysed by 2-isopropylmalate synthase: Clst_1030.
alpha-Isopropylmalate => (2R,3S)-3-Isopropylmalate. (2R,3S)-3-Isopropylmalate <=> alpha-Isopropylmalate (R10170, EC 4.2.1.33). Catalysed by 3-isopropylmalate/(R)-2-methylmalate dehydratase large subunit: Clst_1338; 3-isopropylmalate/(R)-2-methylmalate dehydratase small subunit: Clst_1337.
(2R,3S)-3-Isopropylmalate => 4-Methyl-2-oxopentanoate. (2R,3S)-3-Isopropylmalate + NAD+ <=> 4-Methyl-2-oxopentanoate + CO2 + NADH + H+ (R10052, EC 1.1.1.85). Catalysed by 3-isopropylmalate dehydrogenase: Clst_1336.
L-Aspartate => L-Asparagine. ATP + L-Aspartate + Ammonia <=> AMP + Diphosphate + L-Asparagine (R00483, EC 6.3.1.1). Catalysed by aspartate--ammonia ligase: Clst_0583, Clst_1716.
L-Aspartate => L-Asparagine. ATP + L-Aspartate + L-Glutamine + H2O <=> AMP + Diphosphate + L-Asparagine + L-Glutamate (R00578, EC 6.3.5.4). Catalysed by asparagine synthase (glutamine-hydrolysing): Clst_1709.
L-Glutamate => L-Glutamine. ATP + L-Glutamate + Ammonia <=> ADP + Orthophosphate + L-Glutamine (R00253, EC 6.3.1.2). Catalysed by glutamine synthetase: Clst_1712, Clst_1717, Clst_1837, Clst_2192.
L-Glutamine => L-Glutamate. 2 L-Glutamate + NADP+ <=> L-Glutamine + 2-Oxoglutarate + NADPH + H+ (R00114, EC 1.4.1.13). Catalysed by glutamate synthase (NADPH) small chain: nfnA (Clst_0501).
Glycine <=> L-Serine. 5,10-Methylenetetrahydrofolate + Glycine + H2O <=> Tetrahydrofolate + L-Serine (R00945, EC 2.1.2.1). Catalysed by glycine hydroxymethyltransferase: Clst_0736.
(S)-1-Pyrroline-5-carboxylate => L-Proline. L-Proline + NAD+ <=> (S)-1-Pyrroline-5-carboxylate + NADH + H+ (R01248, EC 1.5.1.2). Catalysed by pyrroline-5-carboxylate reductase: Clst_1423.
O-Phospho-L-serine => L-Cysteine. O-Phospho-L-serine + Hydrogen sulfide <=> L-Cysteine + Orthophosphate (R07274, EC 2.5.1.47). Catalysed by cysteine synthase: Clst_1889.
L-Histidinol => L-Histidine. L-Histidinol + 2 NAD+ + H2O <=> L-Histidine + 2 NADH + 2 H+ (R01158, EC 1.1.1.23). Catalysed by histidinol dehydrogenase: Clst_2377.
L-Leucine <=> 4-Methyl-2-oxopentanoate. L-Leucine + 2-Oxoglutarate <=> 4-Methyl-2-oxopentanoate + L-Glutamate (R01090, EC 2.6.1.42). Catalysed by branched-chain amino acid aminotransferase: Clst_1230.

Name of this pathway: Biosynthesis of amino acids - Thermoclostridium stercorarium subsp. stercorarium DSM 8532
KEGG pathway csd01230
Class: Pathway map

[Modules complete in this genome]
Lysine biosynthesis, DAP dehydrogenase pathway, aspartate => lysine (M00526)
Lysine biosynthesis, DAP aminotransferase pathway, aspartate => lysine (M00527)
Valine/isoleucine biosynthesis, pyruvate => valine / 2-oxobutanoate => isoleucine (M00019)
Cysteine biosynthesis, serine => cysteine (M00021)
Tryptophan biosynthesis, chorismate => tryptophan (M00023)
Ornithine biosynthesis, glutamate => ornithine (M00028)
Citrate cycle, first carbon oxidation, oxaloacetate => 2-oxoglutarate (M00010)
Glycolysis, core module involving three-carbon compounds (M00002)
PRPP biosynthesis, ribose-5P => PRPP (M00005)
Proline biosynthesis, glutamate => proline (M00015)
Methionine biosynthesis, aspartate => homoserine => methionine (M00017)
Isoleucine biosynthesis, pyruvate => 2-oxobutanoate (M00535)
Leucine biosynthesis, 2-oxoisovalerate => 2-oxoisocaproate (M00432)
Arginine biosynthesis, ornithine => arginine (M00844)
